EMBL GEMs Pseudoflavonifractor capillosus ATCC 29799: Pyruvate metabolism
Organism: Pseudoflavonifractor capillosus ATCC 29799
10 reactions and 9 genes.
The model file names no subsystems; reactions are grouped by the subsystem or pathway that their identifiers have in BiGG, VMH, KEGG or MetaCyc, so a group may be only a fragment of its pathway.

1. Acetate kinase, EC 2.7.2.15
   Acetate + ATP <=> Acetyl phosphate + ADP  (cytosol)
   Genes: WP_006572644.1

2. Phosphotransacetylase, EC 2.3.1.8
   Acetyl-CoA + Phosphate <=> Acetyl phosphate + CoA  (cytosol)
   Genes: WP_040646133.1

3. Aldose reductase (acetol)
   Acetol + H+ + NADPH => (S)-Propane-1,2-diol + NADP+  (cytosol)
   Genes: WP_006570659.1

4. Lactate racemase, EC 5.1.2.1
   L-Lactate <=> D-Lactate  (cytosol)
   Genes: WP_006574769.1

5. D-lactate dehydrogenase, EC 1.1.1.28
   D-Lactate + NAD+ <=> H+ + NADH + Pyruvate  (cytosol)

6. Pyruvate formate lyase, EC 2.3.1.54
   CoA + Pyruvate => Acetyl-CoA + Formate  (cytosol)
   Genes: WP_086005872.1 or (WP_006574758.1 and WP_086005872.1)

7. Acetaldehyde dehydrogenase (acetylating), EC 1.2.1.10
   Acetaldehyde + CoA + NAD+ <=> Acetyl-CoA + H+ + NADH  (cytosol)
   Genes: WP_006572091.1 or WP_040647233.1

8. Acetaldehyde dehydrogenase
   Acetyl-CoA + 2 H+ + 2 NADH => CoA + Ethanol + 2 NAD+  (cytosol)
   Genes: WP_040647233.1

9. Alcohol dehydrogenase (ethanol), EC 1.1.1.71
   Ethanol + NAD+ <=> Acetaldehyde + H+ + NADH  (cytosol)
   Genes: WP_006572080.1 or WP_040647233.1

10. D-Lactaldehyde NAD+ oxidoreductase (glutathione-formylating)
   Reduced glutathione + D-Lactaldehyde + NAD+ <=> H+ + (R)-S-Lactoylglutathione + NADH  (cytosol)